Membrane Lipid Metabolism in Klebsiella pneumoniae subsp. pneumoniae MGH 78578
Subsystem of iYL1228 (lolmomarchal/BMI_206_project), a genome-scale metabolic model of Klebsiella pneumoniae subsp. pneumoniae MGH 78578. It holds 41 reactions and 16 genes.

1. acyl-CoA dehydrogenase (octadecanoyl-CoA) (__iYL1228__ACOAD8f)
   FAD + Stearoyl-CoA (n-C18:0CoA) ⇌ FADH2 + Trans-Octadec-2-enoyl-CoA  (cytoplasm)
   Genes: KPN_00235

2. 3-hydroxyacyl-CoA dehydratase (3-hydroxyoctadecanoyl-CoA) (__iYL1228__ECOAH8)
   (S)-3-Hydroxyoctadecanoyl-CoA ⇌ H2O + Trans-Octadec-2-enoyl-CoA  (cytoplasm)
   Genes: KPN_04340 or KPN_02723

3. 3-hydroxyacyl-CoA dehydratase (3-hydroxybutanoyl-CoA) (__iYL1228__ECOAH1)
   (S)-3-Hydroxybutanoyl-CoA ⇌ Crotonoyl-CoA + H2O  (cytoplasm)
   Genes: KPN_02723 or KPN_04340

4. acyl-CoA dehydrogenase (butanoyl-CoA) (__iYL1228__ACOAD1f)
   Butanoyl-CoA + FAD ⇌ Crotonoyl-CoA + FADH2  (cytoplasm)
   Genes: KPN_00235

5. 3-hydroxyacyl-CoA dehydratase (3-hydroxyhexanoyl-CoA) (__iYL1228__ECOAH2)
   (S)-3-Hydroxyhexanoyl-CoA ⇌ H2O + Trans-Hex-2-enoyl-CoA  (cytoplasm)
   Genes: KPN_02723 or KPN_04340

6. acyl-CoA dehydrogenase (hexanoyl-CoA) (__iYL1228__ACOAD2f)
   FAD + Hexanoyl-CoA (n-C6:0CoA) ⇌ FADH2 + Trans-Hex-2-enoyl-CoA  (cytoplasm)
   Genes: KPN_00235

7. 3-hydroxyacyl-CoA dehydratase (3-hydroxyoctanoyl-CoA) (__iYL1228__ECOAH3)
   (S)-3-Hydroxyoctanoyl-CoA ⇌ H2O + Trans-Oct-2-enoyl-CoA  (cytoplasm)
   Genes: KPN_02723 or KPN_04340

8. acyl-CoA dehydrogenase (octanoyl-CoA) (__iYL1228__ACOAD3f)
   FAD + Octanoyl-CoA (n-C8:0CoA) ⇌ FADH2 + Trans-Oct-2-enoyl-CoA  (cytoplasm)
   Genes: KPN_00235

9. 3-hydroxyacyl-CoA dehydratase (3-hydroxydecanoyl-CoA) (__iYL1228__ECOAH4)
   (S)-3-Hydroxydecanoyl-CoA ⇌ Trans-Dec-2-enoyl-CoA + H2O  (cytoplasm)
   Genes: KPN_04340 or KPN_02723

10. acyl-CoA dehydrogenase (decanoyl-CoA) (__iYL1228__ACOAD4f)
   Decanoyl-CoA (n-C10:0CoA) + FAD ⇌ Trans-Dec-2-enoyl-CoA + FADH2  (cytoplasm)
   Genes: KPN_00235

11. 3-hydroxyacyl-CoA dehydratase (3-hydroxydodecanoyl-CoA) (__iYL1228__ECOAH5)
   (S)-3-Hydroxydodecanoyl-CoA ⇌ Trans-Dodec-2-enoyl-CoA + H2O  (cytoplasm)
   Genes: KPN_04340 or KPN_02723

12. acyl-CoA dehydrogenase (dodecanoyl-CoA) (__iYL1228__ACOAD5f)
   Dodecanoyl-CoA (n-C12:0CoA) + FAD ⇌ Trans-Dodec-2-enoyl-CoA + FADH2  (cytoplasm)
   Genes: KPN_00235

13. 3-hydroxyacyl-CoA dehydratase (3-hydroxytetradecanoyl-CoA) (__iYL1228__ECOAH6)
   (S)-3-Hydroxytetradecanoyl-CoA ⇌ H2O + Trans-Tetradec-2-enoyl-CoA  (cytoplasm)
   Genes: KPN_04340 or KPN_02723

14. acyl-CoA dehydrogenase (tetradecanoyl-CoA) (__iYL1228__ACOAD6f)
   FAD + Tetradecanoyl-CoA (n-C14:0CoA) ⇌ FADH2 + Trans-Tetradec-2-enoyl-CoA  (cytoplasm)
   Genes: KPN_00235

15. 3-hydroxyacyl-CoA dehydratase (3-hydroxyhexadecanoyl-CoA) (__iYL1228__ECOAH7)
   (S)-3-Hydroxyhexadecanoyl-CoA ⇌ H2O + Trans-Hexadec-2-enoyl-CoA  (cytoplasm)
   Genes: KPN_04340 or KPN_02723

16. acyl-CoA dehydrogenase (hexadecanoyl-CoA) (__iYL1228__ACOAD7f)
   FAD + Palmitoyl-CoA (n-C16:0CoA) ⇌ FADH2 + Trans-Hexadec-2-enoyl-CoA  (cytoplasm)
   Genes: KPN_00235

17. 3-hydroxyacyl-CoA dehydrogenase (acetoacetyl-CoA) (__iYL1228__HACD1i)
   (S)-3-Hydroxybutanoyl-CoA + NAD+ → Acetoacetyl-CoA + H+ + NADH  (cytoplasm)
   Genes: KPN_02723 or KPN_04340

18. acetyl-CoA C-acetyltransferase (__iYL1228__ACACT1r:2)
   Acetoacetyl-CoA + CoA → 2 Acetyl-CoA  (cytoplasm)
   Genes: KPN_02724 or KPN_04339

19. acetyl-CoA carboxylase (__iYL1228__ACCOAC)
   Acetyl-CoA + ATP + Bicarbonate → ADP + H+ + Malonyl-CoA + Phosphate  (cytoplasm)
   Genes: KPN_02706 and KPN_03665 and KPN_00198 and KPN_03664

20. Malonyl-CoA-ACP transacylase (__iYL1228__MCOATA)
   Acyl carrier protein + Malonyl-CoA ⇌ CoA + Malonyl-[acyl-carrier protein]  (cytoplasm)
   Genes: KPN_01092 and KPN_01090

21. beta-ketoacyl-ACP synthase (__iYL1228__KAS14)
   Acetyl-ACP + H+ + Malonyl-[acyl-carrier protein] → Acyl carrier protein + Acetoacetyl-ACP + CO2  (cytoplasm)
   Genes: KPN_01093 or KPN_02713

22. Acetyl-CoA ACP transacylase (__iYL1228__ACOATA)
   Acyl carrier protein + Acetyl-CoA ⇌ Acetyl-ACP + CoA  (cytoplasm)
   Genes: KPN_01092 and KPN_01089

23. beta-ketoacyl-ACP synthase (2) (__iYL1228__KAS15)
   Acetyl-CoA + H+ + Malonyl-[acyl-carrier protein] → Acetoacetyl-ACP + CO2 + CoA  (cytoplasm)
   Genes: KPN_01089

24. Malonyl-ACP decarboxylase (__iYL1228__MACPD)
   H+ + Malonyl-[acyl-carrier protein] → Acetyl-ACP + CO2  (cytoplasm)
   Genes: KPN_02713 or (KPN_01561 and KPN_01560)

25. 3-hydroxyacyl-CoA dehydrogenase (3-oxohexanoyl-CoA) (__iYL1228__HACD2i)
   (S)-3-Hydroxyhexanoyl-CoA + NAD+ → 3-Oxohexanoyl-CoA + H+ + NADH  (cytoplasm)
   Genes: KPN_02723 or KPN_04340

26. 3-ketoacyl-CoA thiolase (__iYL1228__KAT2)
   3-Oxohexanoyl-CoA + CoA → Acetyl-CoA + Butanoyl-CoA  (cytoplasm)
   Genes: KPN_04339 or KPN_02724

27. 3-hydroxyacyl-CoA dehydrogenase (3-oxooctanoyl-CoA) (__iYL1228__HACD3i)
   (S)-3-Hydroxyoctanoyl-CoA + NAD+ → 3-Oxooctanoyl-CoA + H+ + NADH  (cytoplasm)
   Genes: KPN_04340 or KPN_02723

28. 3-ketoacyl-CoA thiolase (__iYL1228__KAT3)
   3-Oxooctanoyl-CoA + CoA → Acetyl-CoA + Hexanoyl-CoA (n-C6:0CoA)  (cytoplasm)
   Genes: KPN_04339 or KPN_02724

29. 3-hydroxyacyl-CoA dehydrogenase (3-oxodecanoyl-CoA) (__iYL1228__HACD4i)
   (S)-3-Hydroxydecanoyl-CoA + NAD+ → 3-Oxodecanoyl-CoA + H+ + NADH  (cytoplasm)
   Genes: KPN_04340 or KPN_02723

30. 3-ketoacyl-CoA thiolase (__iYL1228__KAT4)
   3-Oxodecanoyl-CoA + CoA → Acetyl-CoA + Octanoyl-CoA (n-C8:0CoA)  (cytoplasm)
   Genes: KPN_02724 or KPN_04339

31. 3-hydroxyacyl-CoA dehydrogenase (3-oxododecanoyl-CoA) (__iYL1228__HACD5i)
   (S)-3-Hydroxydodecanoyl-CoA + NAD+ → 3-Oxododecanoyl-CoA + H+ + NADH  (cytoplasm)
   Genes: KPN_04340 or KPN_02723

32. 3-ketoacyl-CoA thiolase (__iYL1228__KAT5)
   3-Oxododecanoyl-CoA + CoA → Acetyl-CoA + Decanoyl-CoA (n-C10:0CoA)  (cytoplasm)
   Genes: KPN_04339 or KPN_02724

33. 3-hydroxyacyl-CoA dehydrogenase (3-oxotetradecanoyl-CoA) (__iYL1228__HACD6i)
   (S)-3-Hydroxytetradecanoyl-CoA + NAD+ → 3-Oxotetradecanoyl-CoA + H+ + NADH  (cytoplasm)
   Genes: KPN_04340 or KPN_02723

34. 3-ketoacyl-CoA thiolase (__iYL1228__KAT6)
   3-Oxotetradecanoyl-CoA + CoA → Acetyl-CoA + Dodecanoyl-CoA (n-C12:0CoA)  (cytoplasm)
   Genes: KPN_02724 or KPN_04339

35. 3-hydroxyacyl-CoA dehydrogenase (3-oxohexadecanoyl-CoA) (__iYL1228__HACD7i)
   (S)-3-Hydroxyhexadecanoyl-CoA + NAD+ → 3-Oxohexadecanoyl-CoA + H+ + NADH  (cytoplasm)
   Genes: KPN_02723 or KPN_04340

36. 3-ketoacyl-CoA thiolase (__iYL1228__KAT7)
   3-Oxohexadecanoyl-CoA + CoA → Acetyl-CoA + Tetradecanoyl-CoA (n-C14:0CoA)  (cytoplasm)
   Genes: KPN_02724 or KPN_04339

37. 3-hydroxyacyl-CoA dehydrogenase (3-oxooctadecanoyl-CoA) (__iYL1228__HACD8i)
   (S)-3-Hydroxyoctadecanoyl-CoA + NAD+ → 3-Oxooctadecanoyl-CoA + H+ + NADH  (cytoplasm)
   Genes: KPN_04340 or KPN_02723

38. 3-ketoacyl-CoA thiolase (__iYL1228__KAT8)
   3-Oxooctadecanoyl-CoA + CoA → Acetyl-CoA + Palmitoyl-CoA (n-C16:0CoA)  (cytoplasm)
   Genes: KPN_04339 or KPN_02724

39. hexadecenoyl-coa cis-trans isomerization (__iYL1228__HDCOAI)
   Hexadecenoyl-CoA (n-C16:1CoA) → Trans-Hexadec-2-enoyl-CoA  (cytoplasm)
   Genes: KPN_04340

40. Octadecenoyl-coa cis-trans isomerization (__iYL1228__ODECOAI)
   Octadecenoyl-CoA (n-C18:1CoA) → Trans-Octadec-2-enoyl-CoA  (cytoplasm)
   Genes: KPN_04340

41. tetradecenoyl-coa cis-trans isomerization (__iYL1228__TDECOAI)
   Tetradecenoyl-CoA (n-C14:1CoA) → Trans-Tetradec-2-enoyl-CoA  (cytoplasm)
   Genes: KPN_04340

Genes: KPN_02706, KPN_03665, KPN_00198, KPN_03664, KPN_00235, KPN_01092, KPN_01089, KPN_02723, KPN_04340, KPN_01093, KPN_02713, KPN_02724, KPN_04339, KPN_01561, KPN_01560, KPN_01090